Tetracycline biosynthesis in Vibrio parahaemolyticus serotype O3:K6 (strain RIMD 2210633)
Subsystem of Path2Models BMID000000141170, a genome-scale metabolic model of Vibrio parahaemolyticus serotype O3:K6 (strain RIMD 2210633). It holds 1 reaction and 4 genes.
The model assigns no subsystems; reactions are grouped by the KEGG pathway of their KEGG reaction, so a group may be only a fragment of its pathway. Arrows are two-way because the pipeline did not curate directions.

1. Acetyl-CoA:carbon-dioxide ligase (ADP-forming), EC 6.4.1.2
   H(+) + malonyl-CoA(5-) + ADP + phosphate ⇌ acetyl-CoA(4-) + ATP + bicarbonate  (intracellular)
   Genes: accD [VP2189] or accA [VP2302] or accB [VP2880] or accC [VP2881] or accD [VPA0795]
   KEGG R00742

Genes: accD, accA, accB, accC